Lactobacillus plantarum strain Kanjika2007 (Tjmoutinho/Lactobacillus): Pentose and glucuronate interconversions
Organism: Lactiplantibacillus plantarum
13 reactions and 17 genes.
The model file names no subsystems; reactions are grouped by the subsystem or pathway that their identifiers have in BiGG, VMH, KEGG or MetaCyc, so a group may be only a fragment of its pathway.

reaction | equation | compartment | EC | gene rule | PMID
rxn01385_c: Xylitol:NAD+ 2-oxidoreductase (D-xylulose-forming) | NAD + Xylitol <=> NADH + H+ + D-Lyxulose | cytosol | 1.1.1.9 | 1590_._307_._peg_._516 | -
rxn01044_c: D-xylose aldose-ketose-isomerase | Xylose <=> D-Lyxulose | cytosol | 5.3.1.5 | 1590_._307_._peg_._841 | -
rxn01114_c: ATP:D-ribulose 5-phosphotransferase | ATP + D-Ribulose <=> ADP + H+ + D-Ribulose5-phosphate | cytosol | 2.7.1.16, 2.7.1.47 | 1590_._307_._peg_._1615 or 1590_._307_._peg_._1439 | -
rxn00213_c: UTP:alpha-D-glucose-1-phosphate uridylyltransferase | UTP + Glucose-1-phosphate <=> PPi + UDP-glucose | cytosol | 2.7.7.9 | 1590_._307_._peg_._2405 | -
rxn05122_c: rxn05122 | H2O + Digalacturonate <=> 2 D-Galacturonate | cytosol | 3.2.1.67 | 1590_._307_._peg_._1574 | -
rxn01124_c: 2-Dehydro-3-deoxy-D-gluconate:NAD+ 5-oxidoreductase | NAD + 2-keto-3-deoxygluconate <=> NADH + H+ + 2,5-Diketo-3-deoxy-D-gluconate | cytosol | 1.1.1.125, 1.1.1.127 | 1590_._307_._peg_._1666 or 1590_._307_._peg_._1666 | -
rxn01390_c: ATP:L-xylulose 1-phosphotransferase | ATP + L-Lyxulose <=> ADP + H+ + L-Xylulose 1-phosphate | cytosol | 2.7.1.5 | 1590_._307_._peg_._1590 | -
rxn01308_c: L-xylulose 1-phosphate glycolaldehyde-lyase (glycerone-phosphate-forming) | L-Xylulose 1-phosphate <=> Glycerone-phosphate + Glycolaldehyde | cytosol | 4.1.2.19 | 1590_._307_._peg_._1620 or 1590_._307_._peg_._2612 | -
rxn01291_c: L-Arabitol:NADP+ 1-oxidoreductase | NADP + L-Lyxitol <=> NADPH + H+ + L-Arabinose | cytosol | 1.1.1.21 | 1590_._307_._peg_._1418 or 1590_._307_._peg_._1756 | -
rxn01292_c: L-Arabinose aldose-ketose-isomerase | L-Arabinose <=> L-Ribulose | cytosol | 5.3.1.4 | 1590_._307_._peg_._1617 or 1590_._307_._peg_._2227 | -
rxn01763_c: ATP:L-ribulose 5-phosphotransferase | ATP + L-Ribulose <=> ADP + H+ + L-ribulose-5-phosphate | cytosol | 2.7.1.16 | 1590_._307_._peg_._1615 | -
rxn04082_c: L-ribulose-5-phosphate 4-epimerase | L-ribulose-5-phosphate <=> D-Xylulose5-phosphate | cytosol | 5.1.3.4 | 1590_._307_._peg_._1616 | -
rxn02321_c: L-ribulose-5-phosphate 3-epimerase | L-ribulose-5-phosphate <=> L-Xylulose 5-phosphate | cytosol | 5.-.-.-, 5.1.3.1, 5.1.3.22 | 1590_._307_._peg_._1678 or 1590_._307_._peg_._1859 | -